Pathway: One carbon pool by folate - Rhizobium etli bv. mimosae IE4771
KEGG pathway rei00670
Organism: Rhizobium etli bv. mimosae IE4771 (Prokaryotes > Bacteria > Alphaproteobacteria > Rhizobium)
Derived from the reference map by orthology, which does not show that the pathway is active here.
Class: Metabolism > Metabolism of cofactors and vitamins

## C1-unit interconversion, prokaryotes (module M00140, complete in this genome)
Step 1: Tetrahydrofolate <=> 5,10-Methylenetetrahydrofolate. 5,10-Methylenetetrahydrofolate + Glycine + H2O <=> Tetrahydrofolate + L-Serine (R00945, EC 2.1.2.1). Catalysed by glycine hydroxymethyltransferase: glyA-2 (IE4771_CH02104), glyA-1 (IE4771_CH01563).
Step 2: 5,10-Methylenetetrahydrofolate <=> 5,10-Methenyltetrahydrofolate. 5,10-Methylenetetrahydrofolate + NADP+ <=> 5,10-Methenyltetrahydrofolate + NADPH (R01220, EC 1.5.1.5). Catalysed by methylenetetrahydrofolate dehydrogenase (NADP+) / methenyltetrahydrofolate cyclohydrolase: folD-2 (IE4771_CH02105), folD-1 (IE4771_CH00748).
Step 3: 5,10-Methenyltetrahydrofolate <=> 10-Formyltetrahydrofolate. 5,10-Methenyltetrahydrofolate + H2O <=> 10-Formyltetrahydrofolate + H+ (R01655, EC 3.5.4.9). Catalysed by methylenetetrahydrofolate dehydrogenase (NADP+) / methenyltetrahydrofolate cyclohydrolase: folD-2, folD-1.
Step 4: 10-Formyltetrahydrofolate <=> Tetrahydrofolate. Tetrahydrofolate + Formate + ATP <=> ADP + Orthophosphate + 10-Formyltetrahydrofolate (R00943, EC 6.3.4.3). Catalysed by formate--tetrahydrofolate ligase: fhs (IE4771_CH03336).

## Further reactions
  5-Methyltetrahydrofolate <=> Tetrahydrofolate. 5-Methyltetrahydrofolate + L-Homocysteine <=> Tetrahydrofolate + L-Methionine (R00946, EC 2.1.1.13). Catalysed by 5-methyltetrahydrofolate--homocysteine methyltransferase: metH (IE4771_CH03170).
  Tetrahydrofolate <=> 5,10-Methylenetetrahydrofolate. [Protein]-S8-aminomethyldihydrolipoyllysine + Tetrahydrofolate <=> Dihydrolipoylprotein + 5,10-Methylenetetrahydrofolate + Ammonia (R04125, EC 2.1.2.10). Catalysed by glycine cleavage system T protein (aminomethyltransferase): gcvT (IE4771_CH02382).
  5,10-Methylenetetrahydrofolate <=> Dihydrofolate. dUMP + 5,10-Methylenetetrahydrofolate <=> Dihydrofolate + dTMP (R02101, EC 2.1.1.45). Catalysed by thymidylate synthase: thyA (IE4771_CH03052), IE4771_CH03053.
  Dihydrofolate <=> Tetrahydrofolate. Tetrahydrofolate + NAD+ <=> Dihydrofolate + NADH + H+ (R00936, EC 1.5.1.3). Catalysed by dihydrofolate reductase: folA (IE4771_CH02966).
  Dihydrofolate <=> Tetrahydrofolate. Tetrahydrofolate + NADP+ <=> Dihydrofolate + NADPH + H+ (R00939, EC 1.5.1.3). Catalysed by dihydrofolate reductase: folA.
  5,10-Methylenetetrahydrofolate => 5-Methyltetrahydrofolate. 5-Methyltetrahydrofolate + NAD+ <=> 5,10-Methylenetetrahydrofolate + NADH + H+ (R07168, EC 1.5.1.54). Catalysed by methylenetetrahydrofolate reductase (NADH): metF (IE4771_CH03136).
  5,10-Methenyltetrahydrofolate => Folinic acid. Folinic acid <=> 5,10-Methenyltetrahydrofolate + H2O (R02300, EC 2.1.2.10). Catalysed by glycine cleavage system T protein (aminomethyltransferase): gcvT.
  Folinic acid => 5,10-Methenyltetrahydrofolate. ATP + Folinic acid + H+ <=> ADP + Orthophosphate + 5,10-Methenyltetrahydrofolate (R02301, EC 6.3.3.2). Catalysed by 5-formyltetrahydrofolate cyclo-ligase: IE4771_CH03761.
  5,10-Methenyltetrahydrofolate => Tetrahydrofolate. 5'-Phosphoribosylglycinamide + 5,10-Methenyltetrahydrofolate + H2O <=> 5'-Phosphoribosyl-N-formylglycinamide + Tetrahydrofolate (R04326, EC 2.1.2.2). Catalysed by phosphoribosylglycinamide formyltransferase 1: purN (IE4771_CH01540).
  10-Formyltetrahydrofolate => Tetrahydrofolate. 10-Formyltetrahydrofolate + H2O <=> Formate + Tetrahydrofolate (R00944, EC 3.5.1.10). Catalysed by formyltetrahydrofolate deformylase: purU-2 (IE4771_CH02106), purU-3 (IE4771_PC00382), purU-1 (IE4771_CH00247).
  10-Formyltetrahydrofolate => Tetrahydrofolate. L-Methionyl-tRNA + 10-Formyltetrahydrofolate <=> Tetrahydrofolate + N-Formylmethionyl-tRNA (R03940, EC 2.1.2.9). Catalysed by methionyl-tRNA formyltransferase: fmt (IE4771_CH00454).
  10-Formyltetrahydrofolate <=> Tetrahydrofolate. 10-Formyltetrahydrofolate + 5'-Phosphoribosylglycinamide <=> Tetrahydrofolate + 5'-Phosphoribosyl-N-formylglycinamide (R04325, EC 2.1.2.2). Catalysed by phosphoribosylglycinamide formyltransferase 1: purN.
  10-Formyltetrahydrofolate <=> Tetrahydrofolate. 10-Formyltetrahydrofolate + 1-(5'-Phosphoribosyl)-5-amino-4-imidazolecarboxamide <=> Tetrahydrofolate + 1-(5'-Phosphoribosyl)-5-formamido-4-imidazolecarboxamide (R04560, EC 2.1.2.3). Catalysed by phosphoribosylaminoimidazolecarboxamide formyltransferase / IMP cyclohydrolase: purH (IE4771_CH04442).
  Folate => Tetrahydrofolate. Tetrahydrofolate + 2 NAD+ <=> Folate + 2 NADH + 2 H+ (R00937, EC 1.5.1.3). Catalysed by dihydrofolate reductase: folA.
  Folate => Tetrahydrofolate. Tetrahydrofolate + 2 NADP+ <=> Folate + 2 NADPH + 2 H+ (R00940, EC 1.5.1.3). Catalysed by dihydrofolate reductase: folA.
  Folate <=> Dihydrofolate. Dihydrofolate + NAD+ <=> Folate + NADH + H+ (R02235, EC 1.5.1.3). Catalysed by dihydrofolate reductase: folA.
  Folate <=> Dihydrofolate. Dihydrofolate + NADP+ <=> Folate + NADPH + H+ (R02236, EC 1.5.1.3). Catalysed by dihydrofolate reductase: folA.

## Modules complete in this genome
  Tetrahydrofolate biosynthesis, GTP => THF (M00126)
  C1-unit interconversion, prokaryotes (M00140)
  Betaine biosynthesis, choline => betaine (M00555)
  Glycine cleavage system (M00621)
